Path2Models BMID000000140852: Reactions with no subsystem (part 2 of 2)
Organism: Methanocaldococcus vulcanius (strain ATCC 700851 / DSM 12094 / M7)
273 reactions and 279 genes.

123. MNXR61902_i, EC 3.5.1.44
   H2O + a [protein]-L-glutamine <-> NH4(+) + peptidyl-glutamate  (intracellular)
   Genes: MetaCyc_GHFP_259_MONOMER or MetaCyc_GHFP_261_MONOMER

124. MNXR61903_i, EC 2.1.1.80
   S-adenosyl-L-methionine + peptidyl-glutamate <-> a protein-L-glutamate--O5-methyl-ester + S-adenosyl-L-homocysteine  (intracellular)
   Genes: MetaCyc_GHFP_531_MONOMER

125. MNXR62022_i, EC 3.1.1.61
   methanol + peptidyl-glutamate <-> a protein-L-glutamate--O5-methyl-ester + H2O  (intracellular)
   Genes: MetaCyc_GHFP_259_MONOMER

126. MNXR37815_i, EC 2.1.1.151
   H(+) + S-adenosyl-L-homocysteine + cobalt-precorrin-3 <-> S-adenosyl-L-methionine + cobalt-precorrin-2  (intracellular)
   Genes: MetaCyc_GHFP_41_MONOMER

127. MNXR49698_i, EC 2.1.1.-
   S-adenosyl-L-homocysteine + a methylated methyl acceptor <-> S-adenosyl-L-methionine + a demethylated methyl acceptor  (intracellular)

128. MNXR62516_i, EC 1.2.1.-
   H(+) + H(+) + apo-4'-lycopenoate + NADPH <-> apo-4'-lycopenal + H2O + NADP(+)  (intracellular)
   Genes: MetaCyc_GHFP_775_MONOMER

129. RXN-14023
   glycolaldehyde + H(+) + NADPH <-> ethylene glycol + NADP(+)  (intracellular)
   Genes: MetaCyc_GHFP_775_MONOMER

130. MNXR32099_i, EC 1.3.1.54
   H(+) + NADPH + precorrin-6A <-> NADP(+) + precorrin-6B  (intracellular)
   Genes: MetaCyc_GHFP_745_MONOMER

131. reduced-riboflavin:NADP+ oxidoreductase (MNXR2261_i), EC 1.5.1.30, 1.5.1.41
   2 H(+) + riboflavin + NADPH <-> H(+) + reduced riboflavin + NADP(+)  (intracellular)
   Genes: MetaCyc_GHFP_194_MONOMER or MetaCyc_GHFP_437_MONOMER
   KEGG R05707

132. MNXR55299_i, EC 1.1.1.302
   H(+) + NADPH + 2,5-diamino-4-hydroxy-6-(5-phosphonatoribosylamino)pyrimidine(3-) <-> NADP(+) + 2,5-diamino-6-(5-phospho-D-ribitylamino)pyrimidin-4(3H)-one  (intracellular)
   Genes: MetaCyc_GHFP_1229_MONOMER

133. MNXR63284_i, EC 1.1.1.36
   H(+) + NADPH + acetoacetyl-CoA <-> (R)-3-hydroxybutanoyl-CoA(4-) + NADP(+)  (intracellular)

134. MNXR5632_i, EC 1.1.1.-, 1.1.1.42
   H(+) + oxalatosuccinate(3-) + NADPH <-> D-threo-isocitrate(3-) + NADP(+)  (intracellular)

135. MNXR444_i, EC 4.2.1.3
   H2O + cis-aconitate(3-) <-> D-threo-isocitrate(3-)  (intracellular)

136. MNXR3069_i, EC 1.1.1.42
   D-threo-isocitrate(3-) + NADP(+) <-> CO(2) + 2-oxoglutarate + NADPH  (intracellular)

137. MNXR63219_i
   H(+) + a 2(R)-hydroperoxy fatty acid <-> CO(2) + H2O + fatty aldehyde  (intracellular)

138. MNXR37414_i, EC 2.3.1.47
   H(+) + a pimelyl-[acp] + L-alanine zwitterion <-> 8-amino-7-oxononanoic acid zwitterion + CO(2) + holo-[acyl-carrier protein]  (intracellular)
   Genes: MetaCyc_GHFP_268_MONOMER

139. MNXR55114_i, EC 2.4.2.-
   H(+) + 5-phosphoribosyl diphosphate + 4-aminobenzoate <-> diphosphate(3-) + CO(2) + 4-(β-D-ribofuranosyl)aminobenzene-5'-phosphate  (intracellular)
   Genes: MetaCyc_GHFP_751_MONOMER

140. MNXR55232_i
   2-Amino-4-hydroxy-6-hydroxymethyl-7,8-dihydropteridine diphosphate + 4-(β-D-ribofuranosyl)aminobenzene-5'-phosphate <-> 2 H(+) + diphosphate(3-) + 7,8-H2pterin-6-yl-methyl-4-(β-D-ribofuranosyl)aminobenzene 5'-phosphate  (intracellular)
   Genes: MetaCyc_GHFP_1246_MONOMER

141. MNXR20786_i
   2 H(+) + 7,8-H2pterin-6-yl-methyl-4-(β-D-ribofuranosyl)aminobenzene 5'-phosphate <-> 7,8-H2pterin-6-ylmethyl-l-(4-aminophenyl)-1-deoxy-D-ribitol 5'-phosphate  (intracellular)

142. MNXR20787_i
   7,8-H2pterin-6-ylmethyl-l-(4-aminophenyl)-1-deoxy-D-ribitol 5'-phosphate + H2O <-> 7,8-H2pterin-6-ylmethyl-l-(4-aminophenyl)-1-deoxy-D-ribitol + phosphate  (intracellular)

143. MNXR62123_i, EC 2.4.2.-
   7,8-H2pterin-6-ylmethyl-l-(4-aminophenyl)-1-deoxy-D-ribitol + 5-phosphoribosyl diphosphate <-> 7,8-H2pterin-6-ylmethyl-l-(4-aminophenyl)-1-deoxy-5-[1-α -D- ribofuranosyl 5-phosphate]-D-ribitol + diphosphate(3-)  (intracellular)

144. MNXR63502_i, EC 2.7.7.75
   H(+) + ATP + molybdopterin(3-) <-> diphosphate(3-) + adenylyl-molybdopterin  (intracellular)
   Genes: MetaCyc_GHFP_1693_MONOMER

145. adenylyl-molybdopterin:molybdate molybdate transferase (AMP-forming) (MNXR61222_i), EC 2.10.1.1
   H(+) + molybdic acid + adenylyl-molybdopterin <-> 3 H(+) + AMP + H2O + MoO2-molybdopterin cofactor  (intracellular)
   Genes: MetaCyc_GHFP_295_MONOMER
   KEGG R09735

146. MNXR9544_i, EC 4.1.99.18
   diphosphate(3-) + precursor Z <-> GTP  (intracellular)
   Genes: MetaCyc_GHFP_123_MONOMER

147. MNXR61937_i, EC 6.5.1.1
   diphosphate(3-) + AMP + deoxyribonucleotide <-> deoxyribonucleotide + ATP + (deoxynucleotides)(m)  (intracellular)
   Genes: MetaCyc_GHFP_1697_MONOMER

148. MNXR14612_i, EC 2.7.7.48, 2.7.7.6
   diphosphate(3-) + RNA <-> RNA + ribonucleoside triphosphate  (intracellular)
   Genes: MetaCyc_GHFP_1492_MONOMER or MetaCyc_GHFP_1555_MONOMER or MetaCyc_GHFP_1556_MONOMER or MetaCyc_GHFP_1558_MONOMER or MetaCyc_GHFP_1566_MONOMER or MetaCyc_GHFP_1623_MONOMER or MetaCyc_GHFP_1661_MONOMER or MetaCyc_GHFP_1663_MONOMER or MetaCyc_GHFP_392_MONOMER or MetaCyc_GHFP_1491_MONOMER

149. ATP:nucleoside-diphosphate phosphotransferase (MNXR8314_i), EC 2.7.4.6
   H(+) + ATP + ribonucleoside diphosphate <-> ribonucleoside triphosphate + ADP  (intracellular)
   Genes: MetaCyc_GHFP_695_MONOMER
   KEGG R00331

150. 2'-Deoxyribonucleoside triphosphate:oxydized-thioredoxin 2'-oxidoreductase (MNXR7456_i), EC 1.17.4.2
   thioredoxin + ribonucleoside triphosphate <-> thioredoxin disulfide + H2O + 2'-deoxyribonucleoside triphosphate  (intracellular)
   Genes: MetaCyc_GHFP_131_MONOMER
   KEGG R04315

151. Deoxynucleoside triphosphate:DNA deoxynucleotidyltransferase (MNXR59141_i), EC 2.7.7.31, 2.7.7.49, 2.7.7.7
   2'-deoxyribonucleoside triphosphate + DNA <-> diphosphate(3-) + DNA  (intracellular)
   Genes: MetaCyc_GHFP_86_MONOMER or MetaCyc_GHFP_652_MONOMER or MetaCyc_GHFP_870_MONOMER
   KEGG R00379

152. MNXR61646_i, EC 3.1.21.4, 3.1.21.5
   H2O + DNA <-> a double stranded DNA with 5'-terminal phosphate  (intracellular)
   Genes: MetaCyc_GHFP_1192_MONOMER or MetaCyc_GHFP_1461_MONOMER

153. MNXR36856_i, EC 3.1.21.3
   ATP + DNA <-> ADP + a double stranded DNA with 5'-terminal phosphate + phosphate  (intracellular)
   Genes: MetaCyc_GHFP_944_MONOMER

154. MNXR61655_i, EC 3.1.26.4
   H2O + a RNA-DNA hybrid <-> DNA + a nucleoside monophosphate  (intracellular)
   Genes: MetaCyc_GHFP_171_MONOMER

155. 5'-ribonucleotide phosphohydrolase (MNXR36394_i), EC 3.1.3.31, 3.1.3.5
   H2O + a nucleoside monophosphate <-> ribonucleoside + phosphate  (intracellular)
   Genes: MetaCyc_GHFP_1080_MONOMER
   KEGG R07297

156. diphosphate phosphohydrolase (MNXR4373_i), EC 3.6.1.1
   H(+) + 2 phosphate <-> diphosphate(3-) + H2O  (intracellular)
   Genes: MetaCyc_GHFP_1126_MONOMER
   KEGG R00004

157. MNXR20784_i, EC 6.3.4.5
   H(+) + canavaninosuccinate + diphosphate(3-) + AMP <-> O-ureidohomoserine + ATP + L-aspartate(1-)  (intracellular)
   Genes: MetaCyc_GHFP_1070_MONOMER

158. MNXR20777_i, EC 6.5.1.4
   diphosphate(3-) + Cyclic-Phosphate-Terminated-RNAs + AMP <-> 3-Prime-Phosphate-Terminated-RNAs + ATP  (intracellular)
   Genes: MetaCyc_GHFP_969_MONOMER

159. MNXR24844_i, EC 2.7.7.72
   ATP + a tRNA precursor + 2 CTP(3-) <-> 3 diphosphate(3-) + a tRNA containing a 3' CCA end  (intracellular)
   Genes: MetaCyc_GHFP_781_MONOMER

160. MNXR62135_i, EC 2.9.1.2
   selenophosphate + O-phospho-L-seryl-tRNA(Sec) <-> diphosphate(3-) + H2O + L-selenocysteinyl-tRNA(Sec)  (intracellular)
   Genes: MetaCyc_GHFP_465_MONOMER

161. MNXR62201_i, EC 6.1.1.27
   2 H(+) + ATP + O-phospho-L-serine + tRNA(Cys) <-> diphosphate(3-) + O-phospho-L-seryl-tRNACys + AMP  (intracellular)
   Genes: MetaCyc_GHFP_1168_MONOMER

162. MNXR62202_i, EC 2.5.1.73
   H(+) + phosphate + L-cysteinyl-tRNA(Cys) <-> O-phospho-L-seryl-tRNACys + hydrogen sulfide  (intracellular)
   Genes: MetaCyc_GHFP_1291_MONOMER

163. MNXR20824_i, EC 3.5.4.n2
   H2O + GTP <-> H(+) + diphosphate(3-) + 7,8-dihydro-D-neopterin 2',3'-cyclic phosphate(1-) + formate  (intracellular)
   Genes: MetaCyc_GHFP_37_MONOMER

164. MNXR22084_i
   H2O + 7,8-dihydro-D-neopterin 2',3'-cyclic phosphate(1-) <-> H(+) + 7,8-dihydroneopterin 2'-phosphate  (intracellular)
   Genes: MetaCyc_GHFP_138_MONOMER

165. MNXR22085_i, EC 3.6.1.-
   phosphate + 7,8-dihydroneopterin <-> 7,8-dihydroneopterin 2'-phosphate + H2O  (intracellular)

166. MNXR1579_i
   H2O + 7,8-dihydro-D-neopterin 2',3'-cyclic phosphate(1-) <-> H(+) + 7,8-dihydroneopterin 3'-phosphate(2-)  (intracellular)
   Genes: MetaCyc_GHFP_138_MONOMER

167. glycinamide ribonucleotide transformylase (MNXR2552_i), EC 2.1.2.-
   H(+) + N(2)-formyl-N(1)-(5-phospho-D-ribosyl)glycinamide(2-) + ADP + phosphate <-> ATP + formate + N(1)-(5-phospho-D-ribosyl)glycinamide(1-)  (intracellular)
   Genes: MetaCyc_GHFP_235_MONOMER
   KEGG R06974

168. GTP 7,8-8,9-dihydrolase (MNXR2834_i), EC 3.5.4.16
   H2O + GTP <-> H(+) + formate + 7,8-dihydroneopterin 3'-triphosphate(4-)  (intracellular)
   Genes: MetaCyc_GHFP_37_MONOMER
   KEGG R00424

169. MNXR21418_i, EC 2.7.7.80
   a carboxy-adenylated small subunit of molybdopterin synthase + diphosphate(3-) <-> a small subunit of molybdopterin synthase + ATP  (intracellular)

170. MNXR63500_i, EC 2.8.1.12
   2 a small subunit of molybdopterin synthase + molybdopterin(3-) <-> 2 a thiocarboxylated small subunit of molybdopterin synthase + precursor Z + H2O  (intracellular)
   Genes: MetaCyc_GHFP_1140_MONOMER

171. MNXR22178_i, EC 2.8.1.11
   a carboxy-adenylated small subunit of molybdopterin synthase + an [L-cysteine desulfurase]-S-sulfanyl-L-cysteine <-> a thiocarboxylated small subunit of molybdopterin synthase + AMP + an L-cysteine desulfurase  (intracellular)

172. MNXR24160_i, EC 2.8.1.7
   L-cysteine zwitterion + an L-cysteine desulfurase <-> L-alanine zwitterion + an [L-cysteine desulfurase]-S-sulfanyl-L-cysteine  (intracellular)

173. MNXR24304_i, EC 2.1.3.-
   diphosphate(3-) + AMP + MONOMER0-4166 + phosphate <-> carbamoyl phosphate(2-) + EG10487-MONOMER + ATP  (intracellular)
   Genes: MetaCyc_GHFP_1576_MONOMER

174. MNXR20176_i, EC 6.3.4.15
   a biotinylated [BCCP monomer] + diphosphate(3-) + AMP <-> a [biotin-carboxyl-carrier protein monomer] + ATP + biotin  (intracellular)
   Genes: MetaCyc_GHFP_12_MONOMER

175. MNXR63926_i, EC 1.11.1.15
   thioredoxin + alkyl hydroperoxide <-> thioredoxin disulfide + H2O + a primary alcohol  (intracellular)
   Genes: MetaCyc_GHFP_442_MONOMER

176. MNXR61450_i, EC 1.11.1.15
   [protein]-disulfide + H2O + a primary alcohol <-> alkyl hydroperoxide + 2 peptidyl-cysteine  (intracellular)
   Genes: MetaCyc_GHFP_442_MONOMER

177. MNXR64198_i
   thioredoxin <-> thioredoxin disulfide + 2 e(-)  (intracellular)

178. Reduced ferredoxin:dinitrogen oxidoreductase (ATP-hydrolysing) (MNXR59109_i), EC 1.18.6.1
   H2 <-> 2 H(+) + 2 e(-)  (intracellular)
   Genes: MetaCyc_GHFP_729_MONOMER or MetaCyc_GHFP_1506_MONOMER or MetaCyc_GHFP_1509_MONOMER
   KEGG R00067

179. MNXR63378_i
   NADH(2-) + CO(2) + 2-oxobutanoate <-> β-methyl-D-malate + NAD(+)  (intracellular)
   Genes: MetaCyc_GHFP_644_MONOMER

180. MNXR61443_i, EC 1.1.1.178
   H(+) + NADH(2-) + 2-methylacetoacetyl-CoA(4-) <-> 2-methyl-3-hydroxybutyryl-CoA + NAD(+)  (intracellular)

181. MNXR64201_i, EC 4.2.1.17
   H2O + 2-methylbut-2-enoyl-CoA <-> 2-methyl-3-hydroxybutyryl-CoA  (intracellular)

182. MNXR22918_i, EC 1.8.1.4
   H(+) + NADH(2-) + an [apo BCAA dehydrogenase E2 protein] N6-lipoyl-L-lysine <-> an [apo BCAA dehydrogenase E2 protein] N6-dihydrolipoyl-L-lysine + NAD(+)  (intracellular)

183. MNXR37192_i, EC 2.3.1.168
   2-methylbutanoyl-CoA + an [apo BCAA dehydrogenase E2 protein] N6-dihydrolipoyl-L-lysine <-> [lipoamide acyltransferase] N6-S-[2-methylbutanoyl]dihydrolipoyl-L-lysine + CoA  (intracellular)

184. MNXR20554_i, EC 1.2.4.4
   (S)-3-methyl-2-oxovalerate + an [apo BCAA dehydrogenase E2 protein] N6-lipoyl-L-lysine <-> [lipoamide acyltransferase] N6-S-[2-methylbutanoyl]dihydrolipoyl-L-lysine + CO(2)  (intracellular)

185. MNXR57132_i, EC 1.2.7.4
   H(+) + CO(2) + reduced ferredoxin <-> oxidized ferredoxin + H2O + carbon monoxide  (intracellular)
   Genes: MetaCyc_GHFP_1065_MONOMER or MetaCyc_GHFP_1066_MONOMER or MetaCyc_GHFP_1200_MONOMER

186. MNXR24112_i, EC 1.2.4.1
   H(+) + pyruvate + a [pyruvate dehydrogenase E2 protein] N6-lipoyl-L-lysine <-> CO(2) + a [pyruvate dehydrogenase E2 protein] N6-S-acetyldihydrolipoyl-L-lysine  (intracellular)

187. MNXR62612_i
   Thiamine diphosphate + a [pyruvate dehydrogenase E2 protein] N6-S-acetyldihydrolipoyl-L-lysine <-> a [pyruvate dehydrogenase E2 protein] N6-lipoyl-L-lysine + 2-Hydroxyethyl-ThPP  (intracellular)

188. 2-Acetolactate pyruvate-lyase (carboxylating) (MNXR56370_i), EC 2.2.1.6
   pyruvate + 2-Hydroxyethyl-ThPP <-> H(+) + 2-acetyllactate + Thiamine diphosphate  (intracellular)
   Genes: METVU_RS04510 or METVU_RS06835 or ilvN
   KEGG R03050, R04672

189. (S)-3-methyl-2-oxopentanoate:NAD+ 2-oxidoreductase (CoA-methylbutanoylating) (MNXR32040_i), EC 1.2.1.-, 1.2.1.25
   CoA + (S)-3-methyl-2-oxovalerate + NAD(+) <-> NADH(2-) + CO(2) + 2-methylbutanoyl-CoA  (intracellular)
   KEGG R03171

190. MNXR36760_i, EC 1.3.8.5
   an oxidized electron-transfer flavoprotein + 2-methylbutanoyl-CoA <-> a reduced electron-transfer flavoprotein + 2-methylbut-2-enoyl-CoA  (intracellular)

191. MNXR20180_i, EC 1.3.8.1
   crotonoyl-CoA(4-) + a reduced electron-transfer flavoprotein <-> an oxidized electron-transfer flavoprotein + butanoyl-CoA  (intracellular)

192. MNXR62045_i, EC 1.6.5.3
   5 H(+) + NADH(2-) + L-glutamine residue <-> 4 H(+) + an ubiquinol + NAD(+)  (intracellular)
   Genes: MetaCyc_GHFP_494_MONOMER or MetaCyc_GHFP_638_MONOMER or MetaCyc_GHFP_728_MONOMER or MetaCyc_GHFP_1141_MONOMER or MetaCyc_GHFP_1142_MONOMER or MetaCyc_GHFP_1507_MONOMER

193. MNXR64189_i, EC 1.3.5.1
   succinate(2-) + L-glutamine residue <-> an ubiquinol + fumarate(2-)  (intracellular)
   Genes: MetaCyc_GHFP_1262_MONOMER or MetaCyc_GHFP_1301_MONOMER

194. MNXR63948_i, EC 1.3.5.2, 1.3.99.11
   (S)-dihydroorotate + L-glutamine residue <-> an ubiquinol + orotate  (intracellular)
   Genes: MetaCyc_GHFP_1022_MONOMER

195. MNXR22505_i, EC 4.3.2.1
   L-canavanine + fumarate(2-) <-> canavaninosuccinate  (intracellular)
   Genes: MetaCyc_GHFP_17_MONOMER

196. MNXR52112_i, EC 1.3.5.4
   succinate(2-) + a menaquinone <-> a menaquinol + fumarate(2-)  (intracellular)
   Genes: MetaCyc_GHFP_1262_MONOMER

197. MNXR63898_i, EC 1.12.99.6
   2 H(+) + H2 + a menaquinone <-> 2 H(+) + a menaquinol  (intracellular)
   Genes: MetaCyc_GHFP_727_MONOMER or MetaCyc_GHFP_1508_MONOMER or MetaCyc_GHFP_1740_MONOMER

198. MNXR22215_i
   2 Fe(2+) + 2 dioxygen <-> 2 Fe(3+) + 2 superoxide  (intracellular)

199. MNXR62621_i
   H(+) + Fe(2+) + hydrogen peroxide <-> Fe(3+) + H2O + hydroxyl  (intracellular)

200. MNXR62372_i
   H(+) + 8-oxo-dGTP <-> dGTP(3-) + hydroxyl  (intracellular)

201. MNXR62371_i
   H(+) + 8-oxo-GTP <-> GTP + hydroxyl  (intracellular)

202. rubredoxin:superoxide oxidoreductase (MNXR19249_i), EC 1.15.1.2
   2 H(+) + superoxide + a reduced rubredoxin <-> hydrogen peroxide + an oxidized rubredoxin  (intracellular)
   Genes: MetaCyc_GHFP_447_MONOMER
   KEGG R05743

203. MNXR22557_i
   pyruvate + hydroxylamine <-> H2O + pyruvate oxime  (intracellular)

204. MNXR64187_i, EC 6.2.1.5
   ADP + phosphate + succinyl-CoA <-> CoA + succinate(2-) + ATP  (intracellular)
   Genes: MetaCyc_GHFP_399_MONOMER or MetaCyc_GHFP_1630_MONOMER

205. MNXR64188_i, EC 6.2.1.4
   H(+) + CoA + succinate(2-) + GTP <-> GDP(2-) + phosphate + succinyl-CoA  (intracellular)
   Genes: MetaCyc_GHFP_399_MONOMER or MetaCyc_GHFP_1630_MONOMER

206. Itaconate:CoA ligase (GDP-forming) (MNXR55661_i), EC 6.2.1.4
   H(+) + CoA + itaconate(2-) + GTP <-> itaconyl-CoA(5-) + GDP(2-) + phosphate  (intracellular)
   Genes: MetaCyc_GHFP_399_MONOMER or MetaCyc_GHFP_1630_MONOMER
   KEGG R02405

207. MNXR54908_i
   H(+) + (S)-lactate + GTP <-> H(+) + (2S)-2-phospholactate + GDP(2-)  (intracellular)

208. 3-isopropylmalate dehydratase (MNXR6217_i), EC 4.2.1.33
   (2S)-2-isopropylmalate(2-) <-> (2R,3S)-3-isopropylmalate(2-)  (intracellular)
   Genes: leuC or leuD or MetaCyc_GHFP_688_MONOMER or MetaCyc_GHFP_875_MONOMER or MetaCyc_GHFP_1197_MONOMER
   KEGG R10170

209. MNXR20792_i
   (S)-4,5-dihydroxypentane-2,3-dione <-> (2S,4S)-2-methyl-2,4-dihydroxydihydrofuran-3-one  (intracellular)

210. MNXR20794_i
   H2O + (2S,4S)-2-methyl-2,4-dihydroxydihydrofuran-3-one <-> (2S,4S)-2-methyl-2,3,3,4-tetrahydroxytetrahydrofuran  (intracellular)

211. MNXR62124_i
   (S)-4,5-dihydroxypentane-2,3-dione <-> (2R,4S)-2-methyl-2,4-dihydroxydihydrofuran-3-one  (intracellular)

212. MNXR62125_i
   H2O + (2R,4S)-2-methyl-2,4-dihydroxydihydrofuran-3-one <-> (2R,4S)-2-methyltetrahydrofuran-2,3,3,4-tetrol  (intracellular)

213. MNXR37313_i
   beta-D-glucose 1-phosphate(2-) <-> alpha-D-glucose 1-phosphate(2-)  (intracellular)

214. MNXR37629_i, EC 2.4.1.1
   a long-linear glucan + phosphate <-> a long-linear glucan + alpha-D-glucose 1-phosphate(2-)  (intracellular)
   Genes: MetaCyc_GHFP_1430_MONOMER

215. MNXR22480_i, EC 3.2.1.1
   H2O + a long-linear glucan <-> a short glucan  (intracellular)
   Genes: MetaCyc_GHFP_791_MONOMER

216. MNXR37145_i, EC 2.4.1.1
   alpha-maltotetraose + alpha-D-glucose 1-phosphate(2-) <-> glycogen + phosphate  (intracellular)
   Genes: MetaCyc_GHFP_1430_MONOMER

217. MNXR61973_i, EC 2.4.1.1
   limit dextrin + alpha-D-glucose 1-phosphate(2-) <-> glycogen + phosphate  (intracellular)
   Genes: MetaCyc_GHFP_1430_MONOMER

218. 1,4-alpha-D-Glucan:orthophosphate alpha-D-glucosyltransferase (MNXR59286_i), EC 2.4.1.1
   linear maltodextrin + phosphate <-> linear maltodextrin + alpha-D-glucose 1-phosphate(2-)  (intracellular)
   Genes: MetaCyc_GHFP_1430_MONOMER
   KEGG R01821, R06050

219. MNXR37839_i, EC 2.4.1.1
   alpha-D-glucose 1-phosphate(2-) <-> a debranched limit dextrin + phosphate  (intracellular)
   Genes: MetaCyc_GHFP_1430_MONOMER

220. MNXR63884_i, EC 3.2.1.33
   H2O + limit dextrin <-> alpha-maltotetraose + a debranched limit dextrin  (intracellular)

221. MNXR39737_i, EC 2.4.1.1
   alpha-maltotriose + alpha-D-glucose 1-phosphate(2-) <-> alpha-maltotetraose + phosphate  (intracellular)
   Genes: MetaCyc_GHFP_1430_MONOMER

222. MNXR39730_i, EC 2.4.1.25
   beta-D-glucose + alpha-maltotetraose <-> alpha-maltotriose + beta-maltose  (intracellular)

223. MNXR61672_i, EC 3.2.1.1
   starch + H2O <-> glucose + beta-maltose  (intracellular)
   Genes: MetaCyc_GHFP_791_MONOMER

224. MNXR39720_i, EC 3.2.1.20
   H2O + alpha-maltotriose <-> beta-maltose + alpha-D-glucose  (intracellular)

225. MNXR63885_i, EC 2.4.1.1
   phosphate + alpha-D-glucose <-> alpha-D-glucose 1-phosphate(2-) + alpha-D-glucose  (intracellular)
   Genes: MetaCyc_GHFP_1430_MONOMER

226. MNXR61972_i, EC 2.4.1.21
   ADP + alpha-D-glucose <-> ADP-D-glucose + alpha-D-glucose  (intracellular)
   Genes: MetaCyc_GHFP_795_MONOMER

227. MNXR61869_i, EC 3.2.1.1
   H2O + alpha-D-glucose <-> alpha-maltopentaose + alpha-D-glucose  (intracellular)
   Genes: MetaCyc_GHFP_791_MONOMER

228. MNXR61734_i, EC 3.2.1.1, 3.2.1.98
   H2O + alpha-D-glucose <-> alpha-maltohexaose + alpha-D-glucose  (intracellular)
   Genes: MetaCyc_GHFP_791_MONOMER

229. MNXR37560_i, EC 2.4.1.1
   a linear malto-oligosaccharide + phosphate <-> a linear malto-oligosaccharide + alpha-D-glucose 1-phosphate(2-)  (intracellular)
   Genes: MetaCyc_GHFP_1430_MONOMER

230. MNXR24255_i
   beta-D-ribose <-> aldehydo-D-ribose  (intracellular)

231. MNXR5507_i, EC 3.2.2.-
   H2O + cytidine <-> aldehydo-D-ribose + cytosine  (intracellular)

232. MNXR56429_i, EC 3.1.3.3
   H(+) + serine zwitterion + phosphate <-> H(+) + O-phosphonatooxyserine(2-) + H2O  (intracellular)
   Genes: MetaCyc_GHFP_1712_MONOMER

233. MNXR63871_i
   ADP + single-stranded DNA + phosphate <-> a supercoiled duplex DNA + ATP  (intracellular)
   Genes: MetaCyc_GHFP_1804_MONOMER or MetaCyc_GHFP_1772_MONOMER

234. MNXR48354_i, EC 5.4.99.12
   a tRNA pseudouridine38-40 <-> a tRNA uridine38-40  (intracellular)
   Genes: MetaCyc_GHFP_1188_MONOMER or MetaCyc_GHFP_1331_MONOMER or MetaCyc_GHFP_1341_MONOMER

235. MNXR61838_i, EC 5.99.1.3
   ATP + double-stranded DNA <-> a negatively supercoiled DNA + ADP + phosphate  (intracellular)
   Genes: MetaCyc_GHFP_843_MONOMER or MetaCyc_GHFP_973_MONOMER or MetaCyc_GHFP_1278_MONOMER

236. MNXR20040_i, EC 5.99.1.2
   a negatively supercoiled DNA <-> a relaxed DNA  (intracellular)
   Genes: MetaCyc_GHFP_736_MONOMER

237. beta-Lactamhydrolase (MNXR37040_i), EC 3.5.2.6
   beta-lactam + H2O <-> a substituted β-amino acid  (intracellular)
   Genes: MetaCyc_GHFP_89_MONOMER or MetaCyc_GHFP_236_MONOMER or MetaCyc_GHFP_281_MONOMER or MetaCyc_GHFP_293_MONOMER or MetaCyc_GHFP_420_MONOMER or MetaCyc_GHFP_438_MONOMER or MetaCyc_GHFP_454_MONOMER or MetaCyc_GHFP_1075_MONOMER or MetaCyc_GHFP_1093_MONOMER or MetaCyc_GHFP_1246_MONOMER or MetaCyc_GHFP_1688_MONOMER
   KEGG R03743

238. MNXR20028_i, EC 4.2.99.18
   a 3'-terminal unsaturated sugar + a 5'-phosphopolynucleotide <-> a DNA containing abasic site  (intracellular)
   Genes: MetaCyc_GHFP_640_MONOMER or MetaCyc_GHFP_1193_MONOMER

239. MNXR24138_i, EC 4.2.99.18
   a DNA containing a apyrimidinic site <-> a damaged DNA pyrimidine  (intracellular)
   Genes: MetaCyc_GHFP_640_MONOMER or MetaCyc_GHFP_1193_MONOMER

240. MNXR37344_i, EC 3.1.3.25
   H2O + myo-inositol monophosphate <-> myo-inositol + phosphate  (intracellular)
   Genes: MetaCyc_GHFP_1120_MONOMER

241. MNXR58022_i, EC 3.1.3.25
   H2O + 1D-myo-inositol 6-phosphate(2-) <-> myo-inositol + phosphate  (intracellular)

242. MNXR62244_i, EC 3.1.3.25
   myo-inositol + phosphate <-> 1D-myo-inositol (5)-monophosphate + H2O  (intracellular)

243. MNXR63326_i
   H2O + 1D-myo-inositol (2) monophosphate <-> myo-inositol + phosphate  (intracellular)

244. MNXR61873_i, EC 3.1.1.29
   H2O + N-substituted aminoacyl-tRNA <-> an N-substituted amino acid + polynucleotide  (intracellular)
   Genes: MetaCyc_GHFP_1103_MONOMER

245. MNXR62606_i, EC 3.1.1.29
   H2O + Asn-tRNA(Asn) <-> 2 H(+) + L-asparagine zwitterion + tRNA(Asn)  (intracellular)
   Genes: MetaCyc_GHFP_1103_MONOMER

246. RXN-14026
   CMP + H2O <-> cytidine + phosphate  (intracellular)
   Genes: MetaCyc_GHFP_1080_MONOMER

247. RXN-14025
   UMP(2-) + H2O <-> uridine + phosphate  (intracellular)
   Genes: MetaCyc_GHFP_1080_MONOMER

248. MNXR49662_i, EC 3.2.1.4
   cellodextrin <-> cellulose + H2O  (intracellular)
   Genes: MetaCyc_GHFP_1000_MONOMER

249. MNXR9190_i, EC 5.4.99.25
   a tRNA pseudouridine55 <-> a tRNA uridine55  (intracellular)
   Genes: MetaCyc_GHFP_1564_MONOMER

250. MNXR61653_i, EC 3.1.26.11
   H2O + a tRNA precursor <-> mature tRNA + a single-stranded oligoribonucleotide  (intracellular)
   Genes: MetaCyc_GHFP_916_MONOMER

251. MNXR22478_i, EC 3.2.1.1
   starch + H2O <-> a large-branched glucan  (intracellular)
   Genes: MetaCyc_GHFP_791_MONOMER

252. MNXR49336_i, EC 5.2.1.8
   peptidylproline (ω = 180) <-> peptidylproline (ω = 0)  (intracellular)
   Genes: MetaCyc_GHFP_124_MONOMER or MetaCyc_GHFP_1411_MONOMER

253. MNXR63873_i, EC 2.7.7.-
   single-stranded DNA <-> a short RNA Segment  (intracellular)
   Genes: MetaCyc_GHFP_142_MONOMER or MetaCyc_GHFP_651_MONOMER or MetaCyc_GHFP_1357_MONOMER

254. MNXR24308_i, EC 3.1.26.5
   a tRNA precursor with a 5' extension <-> a single-stranded RNA + an uncharged tRNA  (intracellular)
   Genes: MetaCyc_GHFP_1467_MONOMER or MetaCyc_GHFP_381_MONOMER or MetaCyc_GHFP_538_MONOMER

255. MNXR19665_i, EC 3.1.26.5
   a tRNA precursor with a 5' extension and a short 3' extension <-> a single-stranded RNA + a tRNA precursor with a short 3' extension  (intracellular)
   Genes: MetaCyc_GHFP_225_MONOMER or MetaCyc_GHFP_1467_MONOMER or MetaCyc_GHFP_381_MONOMER or MetaCyc_GHFP_538_MONOMER

256. MNXR21891_i, EC 3.1.4.-
   H2O + ADP ribose 1'',2''-cyclic phosphate <-> H(+) + ADP-D-ribose 1''-phosphate(4-)  (intracellular)

257. MNXR9408_i, EC 3.1.3.84
   H2O + ADP-D-ribose 1''-phosphate(4-) <-> ADP-D-ribose + phosphate  (intracellular)

258. MNXR63854_i, EC 2.4.2.29
   7-ammoniomethyl-7-deazaguanine + a guanine34 in tRNA <-> a 7-aminomethyl-7-deazaguanosine34 in tRNA + guanine  (intracellular)
   Genes: MetaCyc_GHFP_180_MONOMER

259. MNXR62085_i, EC 2.4.2.29
   H(+) + queuine + a guanine34 in tRNA <-> guanine + queuosine at position 34 of a tRNA  (intracellular)
   Genes: MetaCyc_GHFP_180_MONOMER

260. MNXR11325_i, EC 2.7.8.26
   H(+) + GMP(3-) + adenosylcobalamin 5'-phosphate <-> adenosylcobinamide-GDP + alpha-ribazole 5'-phosphate(2-)  (intracellular)
   Genes: MetaCyc_GHFP_985_MONOMER

261. MNXR9339_i, EC 3.1.3.73
   H2O + adenosylcobalamin 5'-phosphate <-> adenosylcobalamin + phosphate  (intracellular)
   Genes: MetaCyc_GHFP_879_MONOMER

262. MNXR24218_i, EC 5.4.3.-
   L-lysinium(1+) <-> (R)-β-lysine  (intracellular)
   Genes: MetaCyc_GHFP_862_MONOMER

263. MNXR62134_i, EC 2.7.1.164
   ATP + L-seryl-tRNA(Sec) <-> ADP + O-phospho-L-seryl-tRNA(Sec)  (intracellular)
   Genes: MetaCyc_GHFP_662_MONOMER

264. MNXR19561_i, EC 2.7.10.1, 2.7.10.2
   H(+) + ADP + a protein-L-tyrosine phosphate <-> ATP + a [protein]-L-tyrosine  (intracellular)
   Genes: MetaCyc_GHFP_163_MONOMER

265. D-glycero-beta-D-manno-heptose-7-phosphate aldose-ketose-isomerase (MNXR19002_i), EC 5.3.1.28
   sedoheptulose 7-phosphate(2-) <-> D-glycero-D-manno-heptose 7-phosphate  (intracellular)
   Genes: MetaCyc_GHFP_54_MONOMER
   KEGG R09768

266. MNXR62102_i, EC 2.5.1.17
   ATP + cob(I)yrinate a,c-diamide <-> adenosylcob(III)yrinate a,c-diamide + triphosphate(4-)  (intracellular)

267. MNXR4863_i
   H(+) + H2O + 2-(sulfomethyl)thiazolidine-4-carboxylate <-> sulfoacetaldehyde + L-cysteine zwitterion  (intracellular)

268. MNXR63987_i, EC 1.17.4.-
   H2O + dADP + an oxidized NrdH glutaredoxin-like protein <-> ADP + a reduced NrdH glutaredoxin-like protein  (intracellular)

269. MNXR24365_i
   H2O + dATP + an oxidized flavodoxin <-> ATP + a reduced flavodoxin  (intracellular)

270. BIOMASS_REACTION
   glycine + L-tyrosine zwitterion + L-aspartate(1-) + L-lysinium(1+) + L-threonine zwitterion + L-isoleucine zwitterion + L-leucine zwitterion + L-valine zwitterion + L-argininium(1+) + L-asparagine zwitterion + glutamate(1-) + L-glutamine zwitterion + L-proline + L-histidine zwitterion + L-alanine zwitterion + L-serine + L-cysteine zwitterion + L-methionine zwitterion + L-phenylalanine + L-tryptophan zwitterion + AMP + GMP(3-) + CMP + UMP(2-) + dAMP + dGMP(2-) + dCMP(2-) + dTMP + glycogen + ATP -> ADP + phosphate + biomass  (biomass)

271. MNXR23192_i
   H(+) + HSO(3)(-) <-> HSO(3)(-)  (intracellular)

272. Phosphoprotein phosphohydrolase (MNXR59120_i), EC 3.1.3.16
   H2O + a phosphoprotein <-> protein polypeptide chain + phosphate  (intracellular)
   Genes: MetaCyc_GHFP_1011_MONOMER
   KEGG R00164

273. ATP:protein phosphotransferase (MNXR59119_i), EC 2.7.1.13, 2.7.11.1, 2.7.11.10, 2.7.11.11, 2.7.11.12, 2.7.11.13, 2.7.11.17, 2.7.11.21, 2.7.11.22, 2.7.11.24, 2.7.11.25, 2.7.11.30, 2.7.11.8, 2.7.11.9, 2.7.12.1, 2.7.12.2
   ATP + protein polypeptide chain <-> a phosphoprotein + ADP  (intracellular)
   Genes: MetaCyc_GHFP_1001_MONOMER or MetaCyc_GHFP_1010_MONOMER or MetaCyc_GHFP_1014_MONOMER or MetaCyc_GHFP_1015_MONOMER or MetaCyc_GHFP_187_MONOMER
   KEGG R00162